AGORA 1.03 Bifidobacterium breve UCC2003 (NCIMB8807): Starch and sucrose metabolism
Organism: Bifidobacterium breve UCC2003 (NCIMB8807)
29 reactions and 22 genes.

1. Alpha-Amylase, Extracellular (Strch1 -> Strch2) (AMY1e)
   8 H2O + starch, structure 1 (1,6-{7[1,4-Glc], 4[1,4-Glc]}) -> 8 D-glucose + starch, structure 2 (1,6-{2[1,4-Glc], [1,4-Glc]})  (extracellular space)

2. Oligo-1, 6-Glucosidase (Strch2 ->Strch3), Extracellular (O16G2e)
   H2O + starch, structure 2 (1,6-{2[1,4-Glc], [1,4-Glc]}) -> D-glucose + Maltose  (extracellular space)

3. Alpha-Amylase, Extracellular (Glygn2 -> Glygn4) (AMY2e)
   glycogen, structure 2 (glycogenin-1,6-{7[1,4-Glc], 4[1,4-Glc]}) + 8 H2O -> 8 D-glucose + glycogen, structure 4 (glycogenin-1,6-{2[1,4-Glc], [1,4-Glc]})  (extracellular space)

4. Oligo-1, 6-Glucosidase (Glygn4 -> Glygn5), Extracellular (O16G1e)
   glycogen, structure 4 (glycogenin-1,6-{2[1,4-Glc], [1,4-Glc]}) + H2O -> D-glucose + glycogen, structure 5 (glycogenin-2[1,4-Glc])  (extracellular space)

5. Glucoamylase, Extracellular (Glygn5 -> Malt) (GAMYe)
   glycogen, structure 5 (glycogenin-2[1,4-Glc]) + H2O -> Tyr-194 of apo-glycogenin protein (primer for glycogen synthesis) + Maltose  (extracellular space)

6. Amylopectin hydrolysis (AMYLOPECTe)
   Amylopectin, 900 repeat units + 299 H2O -> 300 maltotriose  (extracellular space)

7. amylose hydrolysis by alpha-1,4-amylase (AMYLe)
   amylose (n=300 repeat units, alpha-1,4-glc) + 199 H2O -> 100 D-glucose + 100 Maltose  (extracellular space)

8. 1,4-beta-D-Glucan glucohydrolase (BGLA), EC 3.2.1.21, 3.2.1.74
   cellobiose + H2O -> 2 D-glucose  (cytosol)
   Genes: 326426.7.peg.2063 or 326426.7.peg.120 or 326426.7.peg.2067 or 326426.7.peg.1561

9. beta-glucosidase (methyl-alpha-D-glucoside) (MADGBG)
   H2O + alpha-Methyl-D-glucoside <-> D-glucose + methanol  (cytosol)
   Genes: 326426.7.peg.2063 or 326426.7.peg.120 or 326426.7.peg.2067 or 326426.7.peg.1561

10. beta-glucosidase (MBDGBG)
   H2O + beta-Methylglucoside <-> D-glucose + methanol  (cytosol)
   Genes: 326426.7.peg.2063 or 326426.7.peg.120 or 326426.7.peg.2067 or 326426.7.peg.1561

11. Maltose phosphorylase (MLTP4)
   Maltose + phosphate <-> beta D-Glucose 1-phosphate + D-glucose  (cytosol)
   Genes: 326426.7.peg.1832 and 326426.7.peg.1832

12. alpha,alpha-Trehalose:orthophosphate beta-D-glucosyltransferase (TREGLUDR2)
   phosphate + Trehalose <-> beta D-Glucose 1-phosphate + D-glucose  (cytosol)
   Genes: 326426.7.peg.1832 and 326426.7.peg.1832

13. 1,4-beta-D-Glucan glucohydrolase, reversible (BGLAr)
   cellobiose + H2O <-> 2 beta D-glucose  (cytosol)
   Genes: (326426.7.peg.2063 or 326426.7.peg.120 or 326426.7.peg.2067 or 326426.7.peg.1561) or (326426.7.peg.350 or 326426.7.peg.351 or 326426.7.peg.1565)

14. Maltodextrin glucosidase (dextrin) (DEXTRINASE)
   Dextrin + 5 H2O -> 6 D-glucose  (cytosol)
   Genes: 326426.7.peg.620 or 326426.7.peg.2014

15. beta-fructofuranosidase (FFSD), EC 3.2.1.26
   H2O + Sucrose 6-phosphate -> D-Fructose + D-Glucose 6-phosphate  (cytosol)

16. Glycogen phosphorylase (GLCP3)
   Glycogen + H+ + phosphate <-> D-Glucose 1-phosphate + glycogen(n-1)  (cytosol)
   Genes: 326426.7.peg.68 or 326426.7.peg.934

17. Isomaltose 6-alpha-D-glucanohydrolase (ISOMALT)
   H2O + Isomaltose, Brachiose -> 2 D-glucose  (cytosol)
   Genes: 326426.7.peg.620 or 326426.7.peg.2014

18. maltose-6-phosphate hydrolase (MALT6PH)
   H2O + Maltose 6-phosphate -> D-Glucose 6-phosphate + D-glucose  (cytosol)

19. maltose trehalose isomerase (MTI), EC 5.4.99.16
   Trehalose <-> Maltose  (cytosol)
   Genes: 326426.7.peg.128

20. Amylomaltase (maltotriose) (AMALT1), EC 2.4.1.25
   Maltose + maltotriose -> D-glucose + Maltotetraose  (cytosol)
   Genes: 326426.7.peg.127 or 326426.7.peg.1785

21. Amylomaltase (maltotetraose) (AMALT2), EC 2.4.1.25
   Maltose + Maltotetraose -> D-glucose + maltopentaose  (cytosol)
   Genes: 326426.7.peg.127 or 326426.7.peg.1785

22. Amylomaltase (maltopentaose) (AMALT3), EC 2.4.1.25
   Maltose + maltopentaose -> D-glucose + Maltohexaose  (cytosol)
   Genes: 326426.7.peg.127 or 326426.7.peg.1785

23. Amylomaltase (maltohexaose) (AMALT4), EC 2.4.1.25
   Maltose + Maltohexaose -> D-glucose + maltoheptaose  (cytosol)
   Genes: 326426.7.peg.127 or 326426.7.peg.1785

24. Maltodextrin glucosidase (maltoheptaose) (MLTG5), EC 3.2.1.20
   H2O + maltoheptaose -> D-glucose + Maltohexaose  (cytosol)
   Genes: 326426.7.peg.620 or 326426.7.peg.2014

25. Maltodextrin glucosidase (maltohexaose) (MLTG4), EC 3.2.1.20
   H2O + Maltohexaose -> D-glucose + maltopentaose  (cytosol)
   Genes: 326426.7.peg.620 or 326426.7.peg.2014

26. Maltodextrin glucosidase (maltopentaose) (MLTG3), EC 3.2.1.20, 3.2.1.74
   H2O + maltopentaose -> D-glucose + Maltotetraose  (cytosol)
   Genes: 326426.7.peg.620 or 326426.7.peg.2014

27. Maltodextrin glucosidase (maltotetraose) (MLTG2)
   H2O + Maltotetraose -> D-glucose + maltotriose  (cytosol)
   Genes: 326426.7.peg.620 or 326426.7.peg.2014

28. Maltodextrin Glucosidase (Maltotriose) (MLTG1), EC 3.2.1.20
   H2O + maltotriose -> D-glucose + Maltose  (cytosol)
   Genes: 326426.7.peg.620 or 326426.7.peg.2014

29. Alpha-Glucosidase (MALT), EC 3.2.1.20
   H2O + Maltose -> 2 D-glucose  (cytosol)
   Genes: (326426.7.peg.620 or 326426.7.peg.2014) or (326426.7.peg.29 or 326426.7.peg.30 or 326426.7.peg.122 or 326426.7.peg.2016 or 326426.7.peg.28) or (326426.7.peg.1249 or 326426.7.peg.25)